Nucleotide metabolism - Novosphingobium sp. ES2-1
KEGG pathway novo01232
Organism: Novosphingobium sp. ES2-1 (Prokaryotes > Bacteria > Alphaproteobacteria > Novosphingobium)
Genes are placed on KEGG's reference pathway by orthology. The organism may not use every step.
Only part of this genome's gene assignments is listed here.
Class: Pathway map

## Deoxyribonucleotide biosynthesis, ADP/GDP/CDP/UDP => dATP/dGTP/dCTP/dUTP (module M00053, complete in this genome)
(1) ADP => dADP. dADP + Thioredoxin disulfide + H2O <=> Thioredoxin + ADP (R02017, EC 1.17.4.1). Catalysed by ribonucleoside-diphosphate reductase alpha chain: IM701_13970; ribonucleoside-diphosphate reductase beta chain: IM701_13955.
(2) dADP <=> dATP. ATP + dADP <=> ADP + dATP (R01137, EC 2.7.4.6). Catalysed by nucleoside-diphosphate kinase: ndk (IM701_03150).
(3) New starting compound: GDP => dGDP. dGDP + Thioredoxin disulfide + H2O <=> GDP + Thioredoxin (R02019, EC 1.17.4.1). Catalysed by ribonucleoside-diphosphate reductase alpha chain: IM701_13970; ribonucleoside-diphosphate reductase beta chain: IM701_13955.
(4) dGDP <=> dGTP. ATP + dGDP <=> ADP + dGTP (R01857, EC 2.7.4.6). Catalysed by nucleoside-diphosphate kinase: ndk.
(5) New starting compound: CDP => dCDP. dCDP + Thioredoxin disulfide + H2O <=> Thioredoxin + CDP (R02024, EC 1.17.4.1). Catalysed by ribonucleoside-diphosphate reductase alpha chain: IM701_13970; ribonucleoside-diphosphate reductase beta chain: IM701_13955.
(6) dCDP <=> dCTP. ATP + dCDP <=> ADP + dCTP (R02326, EC 2.7.4.6). Catalysed by nucleoside-diphosphate kinase: ndk.
(7) New starting compound: UDP <=> dUDP. dUDP + Thioredoxin disulfide + H2O <=> Thioredoxin + UDP (R02018, EC 1.17.4.1). Catalysed by ribonucleoside-diphosphate reductase alpha chain: IM701_13970; ribonucleoside-diphosphate reductase beta chain: IM701_13955.
(8) dUDP <=> dUTP. ATP + dUDP <=> ADP + dUTP (R02331, EC 2.7.4.6). Catalysed by nucleoside-diphosphate kinase: ndk.

## Pyrimidine deoxyribonucleotide biosynthesis, UDP => dTTP (module M00938, complete in this genome)
(1) UDP <=> dUDP. Reaction R02018 (IM701_13970, IM701_13955), as in step 7 of module M00053.
(2) dUDP <=> dUTP. Reaction R02331 (ndk), as in step 8 of module M00053.
(3) dUTP => dUMP. dUTP + H2O <=> dUMP + Diphosphate (R02100, EC 3.6.1.23). Catalysed by dUTP diphosphatase: dut (IM701_13490).
(4) dUMP => dTMP. dUMP + 5,10-Methylenetetrahydrofolate <=> Dihydrofolate + dTMP (R02101, EC 2.1.1.45). Catalysed by thymidylate synthase: thyA (IM701_07390).
(5) dTMP => dTDP. ATP + dTMP <=> ADP + dTDP (R02094, EC 2.7.4.9). Catalysed by dTMP kinase: tmk (IM701_07110).
(6) dTDP <=> dTTP. ATP + dTDP <=> ADP + dTTP (R02093, EC 2.7.4.6). Catalysed by nucleoside-diphosphate kinase: ndk.

## Guanine ribonucleotide biosynthesis, IMP => GDP,GTP (module M00050, complete in this genome)
(1) IMP => Xanthosine 5'-phosphate. IMP + NAD+ + H2O <=> Xanthosine 5'-phosphate + NADH + H+ (R01130, EC 1.1.1.205). Catalysed by IMP dehydrogenase: guaB (IM701_09025).
(2) Xanthosine 5'-phosphate => GMP. ATP + Xanthosine 5'-phosphate + Ammonia <=> AMP + Diphosphate + GMP (R01230, EC 6.3.5.2). Catalysed by GMP synthase (glutamine-hydrolysing): guaA (IM701_14270). Alternatively: ATP + Xanthosine 5'-phosphate + L-Glutamine + H2O <=> AMP + Diphosphate + GMP + L-Glutamate (R01231, EC 6.3.5.2). Catalysed by GMP synthase (glutamine-hydrolysing): guaA.
(3) GMP <=> GDP. ATP + GMP <=> ADP + GDP (R00332, EC 2.7.4.8). Catalysed by guanylate kinase: gmk (IM701_03680).
(4) GDP <=> GTP. ATP + GDP <=> ADP + GTP (R00330, EC 2.7.4.6). Catalysed by nucleoside-diphosphate kinase: ndk.

## Pyrimidine ribonucleotide biosynthesis, UMP => UDP/UTP,CDP/CTP (module M00052, complete in this genome)
(1) UMP <=> UDP. ATP + UMP <=> ADP + UDP (R00158, EC 2.7.4.22). Catalysed by uridylate kinase: IM701_10545.
(2) UDP <=> UTP. ATP + UDP <=> ADP + UTP (R00156, EC 2.7.4.6). Catalysed by nucleoside-diphosphate kinase: ndk.
(3) UTP => CTP. ATP + UTP + Ammonia <=> ADP + Orthophosphate + CTP (R00571, EC 6.3.4.2). Catalysed by CTP synthase: IM701_08090. Alternatively: ATP + UTP + L-Glutamine + H2O <=> ADP + Orthophosphate + CTP + L-Glutamate (R00573, EC 6.3.4.2). Catalysed by CTP synthase: IM701_08090.
(4) CTP <=> CDP. ATP + CDP <=> ADP + CTP (R00570, EC 2.7.4.6). Catalysed by nucleoside-diphosphate kinase: ndk.

## Adenine ribonucleotide biosynthesis, IMP => ADP,ATP (module M00049, complete in this genome)
(1) IMP => N6-(1,2-Dicarboxyethyl)-AMP. GTP + IMP + L-Aspartate <=> GDP + Orthophosphate + N6-(1,2-Dicarboxyethyl)-AMP (R01135, EC 6.3.4.4). Catalysed by adenylosuccinate synthase: IM701_03040.
(2) N6-(1,2-Dicarboxyethyl)-AMP => AMP. N6-(1,2-Dicarboxyethyl)-AMP <=> Fumarate + AMP (R01083, EC 4.3.2.2). Catalysed by adenylosuccinate lyase: IM701_11565.
(3) AMP <=> ADP. ATP + AMP <=> 2 ADP (R00127, EC 2.7.4.3). Catalysed by adenylate kinase: IM701_11750.
(4) ADP <=> ATP. ATP + NDP <=> ADP + Nucleoside triphosphate (R00331, EC 2.7.4.6). Catalysed by nucleoside-diphosphate kinase: ndk.

## Adenine ribonucleotide degradation, AMP => Urate (module M00958, partly present)
(1) AMP => IMP. Reaction R00181.
(2) IMP => Inosine. IMP + H2O <=> Inosine + Orthophosphate (R01126, EC 3.1.3.5). Catalysed by 5'-nucleotidase: IM701_14325.
(3) From the substrate of step 1: AMP => Adenosine. AMP + H2O <=> Adenosine + Orthophosphate (R00183, EC 3.1.3.5). Catalysed by 5'-nucleotidase: IM701_14325.
(4) Adenosine => Inosine. Adenosine + H2O <=> Inosine + Ammonia (R01560, EC 3.5.4.4). Catalysed by purine-nucleoside/S-methyl-5'-thioadenosine phosphorylase / adenosine deaminase: pgeF (IM701_00615).
(5) Inosine <=> Hypoxanthine. Inosine + Orthophosphate <=> Hypoxanthine + alpha-D-Ribose 1-phosphate (R01863, EC 2.4.2.1). Catalysed by purine-nucleoside/S-methyl-5'-thioadenosine phosphorylase / adenosine deaminase: pgeF.
(6) Hypoxanthine => Xanthine. Reaction R01768 or R01769.
(7) Xanthine => Urate. Reaction R02103 or R02107.

## Guanine ribonucleotide degradation, GMP => Urate (module M00959, partly present)
(1) GMP => Guanosine. GMP + H2O <=> Guanosine + Orthophosphate (R01227, EC 3.1.3.5). Catalysed by 5'-nucleotidase: IM701_14325.
(2) Guanosine <=> Guanine. Guanosine + Orthophosphate <=> Guanine + alpha-D-Ribose 1-phosphate (R02147, EC 2.4.2.1). Catalysed by purine-nucleoside/S-methyl-5'-thioadenosine phosphorylase / adenosine deaminase: pgeF.
(3) Guanine => Xanthine. Reaction R01676.
(4) Xanthine => Urate. Reaction R02103 or R02107.

## Further reactions
- AMP => Adenine. AMP + H2O <=> Adenine + D-Ribose 5-phosphate (R00182, EC 3.2.2.4). Catalysed by AMP nucleosidase: IM701_10315.
- Adenine <=> AMP. AMP + Diphosphate <=> Adenine + 5-Phospho-alpha-D-ribose 1-diphosphate (R00190, EC 2.4.2.7). Catalysed by adenine phosphoribosyltransferase: IM701_01570.
- dGTP => Deoxyguanosine. dGTP + H2O <=> Deoxyguanosine + Triphosphate (R01856, EC 3.1.5.1). Catalysed by dGTPase: IM701_08525, IM701_21675.
- dGMP => Deoxyguanosine. dGMP + H2O <=> Deoxyguanosine + Orthophosphate (R01968, EC 3.1.3.5). Catalysed by 5'-nucleotidase: IM701_14325.
- dGMP <=> dGDP. ATP + dGMP <=> ADP + dGDP (R02090, EC 2.7.4.8). Catalysed by guanylate kinase: gmk.
- UMP => Uridine. UMP + H2O <=> Uridine + Orthophosphate (R00963, EC 3.1.3.5). Catalysed by 5'-nucleotidase: IM701_14325.
- CMP => Cytidine. CMP + H2O <=> Cytidine + Orthophosphate (R00511, EC 3.1.3.5). Catalysed by 5'-nucleotidase: IM701_14325.
- CMP <=> CDP. ATP + CMP <=> ADP + CDP (R00512, EC 2.7.4.25). Catalysed by CMP/dCMP kinase: IM701_11485.
- Cytidine => Uridine. Cytidine + H2O <=> Uridine + Ammonia (R01878, EC 3.5.4.5). Catalysed by cytidine deaminase: IM701_15340.
- dUMP => dUDP. ATP + dUMP <=> ADP + dUDP (R02098, EC 2.7.4.9). Catalysed by dTMP kinase: tmk.
- dUMP => Deoxyuridine. dUMP + H2O <=> Deoxyuridine + Orthophosphate (R02102, EC 3.1.3.5). Catalysed by 5'-nucleotidase: IM701_14325.
- Deoxyuridine => dUMP. ATP + Deoxyuridine <=> ADP + dUMP (R02099, EC 2.7.1.21). Catalysed by thymidine kinase: IM701_04230.
- dCMP => Deoxycytidine. dCMP + H2O <=> Deoxycytidine + Orthophosphate (R01664, EC 3.1.3.5). Catalysed by 5'-nucleotidase: IM701_14325.
- dCMP <=> dCDP. ATP + dCMP <=> ADP + dCDP (R01665, EC 2.7.4.25). Catalysed by CMP/dCMP kinase: IM701_11485.
- Deoxycytidine => Deoxyuridine. Deoxycytidine + H2O <=> Deoxyuridine + Ammonia (R02485, EC 3.5.4.5). Catalysed by cytidine deaminase: IM701_15340.
- dCTP => dUTP. dCTP + H2O <=> dUTP + Ammonia (R02325, EC 3.5.4.13). Catalysed by dCTP deaminase: IM701_15345.
- dTMP => Thymidine. dTMP + H2O <=> Thymidine + Orthophosphate (R01569, EC 3.1.3.5). Catalysed by 5'-nucleotidase: IM701_14325.
- Thymidine => dTMP. ATP + Thymidine <=> ADP + dTMP (R01567, EC 2.7.1.21). Catalysed by thymidine kinase: IM701_04230.
- dTTP => dTMP. dTTP + H2O <=> dTMP + Diphosphate (R11323, EC 3.6.1.9). Catalysed by nucleoside triphosphate diphosphatase: mazG (IM701_07065).
- Adenosine <=> Adenine. Adenosine + Orthophosphate <=> Adenine + alpha-D-Ribose 1-phosphate (R01561, EC 2.4.2.1). Catalysed by purine-nucleoside/S-methyl-5'-thioadenosine phosphorylase / adenosine deaminase: pgeF.
- Xanthosine 5'-phosphate => Xanthosine. Xanthosine 5'-phosphate + H2O <=> Xanthosine + Orthophosphate (R02719, EC 3.1.3.5). Catalysed by 5'-nucleotidase: IM701_14325.
- ATP => AMP. ATP + H2O <=> AMP + Diphosphate (R00087, EC 3.6.1.9). Catalysed by nucleoside triphosphate diphosphatase: mazG.
- GTP => GMP. GTP + H2O <=> GMP + Diphosphate (R00426, EC 3.6.1.9). Catalysed by nucleoside triphosphate diphosphatase: mazG.
- UTP => UMP. UTP + H2O <=> UMP + Diphosphate (R00662, EC 3.6.1.9). Catalysed by nucleoside triphosphate diphosphatase: mazG.
- CTP => CMP. CTP + H2O <=> CMP + Diphosphate (R00515, EC 3.6.1.9). Catalysed by nucleoside triphosphate diphosphatase: mazG.
- XTP => Xanthosine 5'-phosphate. XTP + H2O <=> Xanthosine 5'-phosphate + Diphosphate (R02720, EC 3.6.1.66). Catalysed by XTP/dITP diphosphohydrolase: rdgB (IM701_06775).
- dIDP <=> dITP. ATP + dIDP <=> ADP + dITP (R03530, EC 2.7.4.6). Catalysed by nucleoside-diphosphate kinase: ndk.
- dITP => 2'-Deoxyinosine 5'-phosphate. dITP + H2O <=> 2'-Deoxyinosine 5'-phosphate + Diphosphate (R03531, EC 3.6.1.66). Catalysed by XTP/dITP diphosphohydrolase: rdgB.
- 2'-Deoxyinosine 5'-phosphate => Deoxyinosine. 2'-Deoxyinosine 5'-phosphate + H2O <=> Deoxyinosine + Orthophosphate (R12958, EC 3.1.3.5). Catalysed by 5'-nucleotidase: IM701_14325.
- IDP <=> ITP. ATP + IDP <=> ADP + ITP (R00722, EC 2.7.4.6). Catalysed by nucleoside-diphosphate kinase: ndk.
- dAMP <=> dADP. ATP + dAMP <=> ADP + dADP (R01547, EC 2.7.4.3). Catalysed by adenylate kinase: IM701_11750.
- dAMP => Deoxyadenosine. dAMP + H2O <=> Deoxyadenosine + Orthophosphate (R02088, EC 3.1.3.5). Catalysed by 5'-nucleotidase: IM701_14325.

## Modules complete in this genome
- Adenine ribonucleotide biosynthesis, IMP => ADP,ATP (M00049)
- Guanine ribonucleotide biosynthesis, IMP => GDP,GTP (M00050)
- Pyrimidine ribonucleotide biosynthesis, UMP => UDP/UTP,CDP/CTP (M00052)
- Deoxyribonucleotide biosynthesis, ADP/GDP/CDP/UDP => dATP/dGTP/dCTP/dUTP (M00053)
- Pyrimidine deoxyribonucleotide biosynthesis, UDP => dTTP (M00938)
